Selenocompound metabolism in Helicobacter pylori (strain P12)
Subsystem of Path2Models BMID000000142024, a genome-scale metabolic model of Helicobacter pylori (strain P12). It holds 6 reactions and 7 genes.
The model assigns no subsystems; reactions are grouped by the KEGG pathway of their KEGG reaction, so a group may be only a fragment of its pathway. Arrows are two-way because the pipeline did not curate directions.

reaction | equation | compartment | EC | gene rule | PMID
Hydrogen selenide:NADP+ oxidoreductase | 2 H(+) + 3 H2O + 3 NADP(+) + hydrogen selenide <-> 5 H(+) + selenous acid + 3 NADPH | intracellular | 1.8.1.2, 1.8.1.9 | HPP12_0832 or HPP12_1130 | -
Selenomethionine:tRNAMet ligase (AMP-forming) | diphosphate(3-) + AMP + Sem-tRNA(Met) <-> L-selenomethionine + ATP + tRNA(Met) | intracellular | 6.1.1.10 | HPP12_1007 | -
selenophosphate:L-seryl-tRNASec selenium transferase | H(+) + phosphate + L-selenocysteinyl-tRNA(Sec) <-> selenophosphate + L-seryl-tRNA(Sec) | intracellular | 2.9.1.1 | HPP12_1491 or MetaCyc_GJ8D_1534_MONOMER | -
ATP:selenide, water phosphotransferase | H2O + ATP + hydrogen selenide <-> H(+) + selenophosphate + AMP + phosphate | intracellular | 2.7.9.3 | - | -
Selenocystathionine L-homocysteine-lyase (deaminating) | 2 H(+) + NH4(+) + pyruvate + selenohomocysteine <-> 2 H(+) + L-selenocystathionine + H2O | intracellular | 4.4.1.8 | HPP12_0108 or MetaCyc_GJ8D_115_MONOMER | -
methaneselenol:NADP+ oxidoreductase | 2 H2O + 2 NADP(+) + methylselenol <-> 2 H(+) + Methylselenic acid + 2 NADPH | intracellular | 1.8.1.9 | HPP12_0832 or HPP12_1130 | -

Genes: HPP12_0832, HPP12_1130, HPP12_1007, HPP12_1491, MetaCyc_GJ8D_1534_MONOMER, HPP12_0108, MetaCyc_GJ8D_115_MONOMER